One subsystem of 727.972 (emmamglass/PATHGENN), a genome-scale metabolic model of Haemophilus influenzae: 7 reactions and 9 genes.
The model file names no subsystems; reactions are grouped by the subsystem or pathway that their identifiers have in BiGG, VMH, KEGG or MetaCyc, so a group may be only a fragment of its pathway.
Gene identifiers with a prefix, such as hif:HIBPF_08950, appear to be sequence matches in KEGG and can belong to other species.

reaction | equation | compartment | EC | gene rule | PMID
S-Adenosyl-L-Methionine:Malonyl-Coa O-Methyltransferase | S-Adenosyl-L-methionine + Malonyl-CoA <-> Malonyl-CoA methyl ester + S-Adenosyl-homocysteine | cytosol | 2.1.1.197 | hif:HIBPF_08950 or xtn:FD63_09970 | -
6-Carboxyhexanoyl-Coa:L-Alanine C-Carboxyhexanoyltransferase (Decarboxylating) | Pimeloyl-CoA + L-Alanine + H+ <-> 8-Amino-7-oxononanoate + CoA + CO2 | cytosol | 2.3.1.47 | hiz:R2866_1086 | -
7,8-diaminonanoate transaminase | 8-Amino-7-oxononanoate + S-Adenosyl-L-methionine <-> 7-8-Diaminononanoate + S-Adenosyl-4-methylthio-2-oxobutanoate | cytosol | 2.6.1.62 | hiz:R2866_1087 | -
7,8-Diaminononanoate:carbon-dioxide cyclo-ligase | ATP + CO2 + 7-8-Diaminononanoate -> Dethiobiotin + ADP + Phosphate + 3 H+ | cytosol | 6.3.3.3 | hil:HICON_16280 or hif:HIBPF_07940 or sgl:SG1466 | -
Biotin:CoA ligase (AMP-forming) | BIOT + ATP -> Biotinyl-5-AMP + PPi | cytosol | 6.2.1.11, 6.3.4.10, 6.3.4.11 | hif:HIBPF_01590 | -
Biotinyl-5'-AMP:apo-[carboxylase] ligase (AMP-forming) | Apo-[carboxylase] + Biotinyl-5-AMP <-> AMP + 2 H+ + Holo-[carboxylase] | cytosol | 6.3.4.10, 6.3.4.11, 6.3.4.15 | hif:HIBPF_01590 | -
Pimelyl-[Acyl-Carrier Protein] Methyl Ester Hydrolase | O-[S-(6-methoxycarbonylhexanoyl)pantetheine-4'-phosphoryl]-L-serine(1-) residue + H2O <-> 7-Hydroxy-7-oxoheptanoyl-[acyl-carrier protein] + Methanol | cytosol | 3.1.1.85 | hiq:CGSHiGG_00195 | -

Subsystem: Biotin metabolism